Glycerophospholipid metabolism in Ligilactobacillus salivarius
Subsystem of Lactobacillus salivarius strain KLW002 (Tjmoutinho/Lactobacillus), a genome-scale metabolic model of Ligilactobacillus salivarius. It holds 10 reactions and 10 genes.
The model file names no subsystems; reactions are grouped by the subsystem or pathway that their identifiers have in BiGG, VMH, KEGG or MetaCyc, so a group may be only a fragment of its pathway.

1. sn-Glycero-3-phosphocholine glycerophosphohydrolase (rxn00758_c), EC 3.1.4.2, 3.1.4.46
   H2O + Glycerophosphocholine -> H+ + Glycerol-3-phosphate + Choline  (cytosol)
   Genes: 1624__SBML_DOT\SBML_DOT__peg_._104 or 1624__SBML_DOT\SBML_DOT__peg_._922

2. sn-Glycerol-3-phosphate:NADP+ 2-oxidoreductase (rxn00612_c), EC 1.1.1.94
   NADP + Glycerol-3-phosphate <-> NADPH + H+ + Glycerone-phosphate  (cytosol)
   Genes: 1624__SBML_DOT\SBML_DOT__peg_._1438 or 1624__SBML_DOT\SBML_DOT__peg_._1438

3. sn-Glycerol-3-phosphate:NAD+ 2-oxidoreductase (rxn00611_c), EC 1.1.1.8, 1.1.1.94
   NAD + Glycerol-3-phosphate <-> NADH + H+ + Glycerone-phosphate  (cytosol)
   Genes: 1624__SBML_DOT\SBML_DOT__peg_._1438 or 1624__SBML_DOT\SBML_DOT__peg_._1438

4. Acyl-CoA:glycerone-phosphate O-acyltransferase (rxn05919_c), EC 2.3.1.42
   Glycerone-phosphate + Acyl-CoA <-> CoA + Acylglycerone phosphate  (cytosol)
   Genes: 1624__SBML_DOT\SBML_DOT__peg_._923 or 1624__SBML_DOT\SBML_DOT__peg_._929

5. sn-Glycerol-3-phosphate:(acceptor) 2-oxidoreductase (rxn00616_c), EC 1.1.5.3, 1.1.99.5
   FAD + H+ + Glycerol-3-phosphate <-> Glycerone-phosphate + FADH2  (cytosol)
   Genes: 1624__SBML_DOT\SBML_DOT__peg_._1007

6. sn-Glycero-3-phosphoethanolamine glycerophosphohydrolase (rxn01073_c), EC 3.1.4.2, 3.1.4.46
   H2O + Glycerophosphoethanolamine <-> H+ + Glycerol-3-phosphate + Aminoethanol  (cytosol)
   Genes: 1624__SBML_DOT\SBML_DOT__peg_._104 or 1624__SBML_DOT\SBML_DOT__peg_._922

7. CTP:sn-glycerol-3-phosphate cytidylyltransferase (rxn00621_c), EC 2.7.7.39
   CTP + Glycerol-3-phosphate <-> PPi + CDPglycerol  (cytosol)
   Genes: 1624__SBML_DOT\SBML_DOT__peg_._62

8. ethanolamine ammonia-lyase (acetaldehyde-forming) (rxn00539_c), EC 4.3.1.7
   Aminoethanol <-> NH3 + Acetaldehyde  (cytosol)
   Genes: 1624__SBML_DOT\SBML_DOT__peg_._1748

9. ATP:choline phosphotransferase (rxn00751_c), EC 2.7.1.32
   ATP + Choline <-> ADP + H+ + Phosphocholine  (cytosol)
   Genes: 1624__SBML_DOT\SBML_DOT__peg_._1684

10. CTP:ethanolamine-phosphate cytidylyltransferase (rxn01479_c), EC 2.7.7.14
   CTP + Phosphoethanolamine <-> PPi + CDPethanolamine  (cytosol)
   Genes: 1624__SBML_DOT\SBML_DOT__peg_._1086

Genes: 1624__SBML_DOT\SBML_DOT__peg_._1748, 1624__SBML_DOT\SBML_DOT__peg_._1438, 1624__SBML_DOT\SBML_DOT__peg_._104, 1624__SBML_DOT\SBML_DOT__peg_._922, 1624__SBML_DOT\SBML_DOT__peg_._1086, 1624__SBML_DOT\SBML_DOT__peg_._1684, 1624__SBML_DOT\SBML_DOT__peg_._923, 1624__SBML_DOT\SBML_DOT__peg_._929, 1624__SBML_DOT\SBML_DOT__peg_._1007, 1624__SBML_DOT\SBML_DOT__peg_._62